Styrene degradation - Rhodopseudomonas palustris CGA009
KEGG pathway rpa00643
Organism: Rhodopseudomonas palustris CGA009 (Prokaryotes > Bacteria > Alphaproteobacteria > Rhodopseudomonas)
The steps and any description are KEGG's general ones. This genome's genes are matched to them by orthology.
Class: Metabolism > Xenobiotics biodegradation and metabolism

[Reactions]
  Homogentisate => 4-Maleylacetoacetate. Homogentisate + Oxygen <=> 4-Maleylacetoacetate (R02519, EC 1.13.11.5). Catalysed by homogentisate 1,2-dioxygenase: hmgA (TX73_024285).
  4-Maleylacetoacetate <=> 4-Fumarylacetoacetate (R03181, EC 5.2.1.2). Catalysed by maleylacetoacetate isomerase: maiA (TX73_024280).
  4-Fumarylacetoacetate => Fumarate + Acetoacetate. Acetoacetate + Fumarate <=> 4-Fumarylacetoacetate + H2O (R01364, EC 3.7.1.2). Catalysed by fumarylacetoacetase: fahA (TX73_024275).
  Acrylic acid => Propenoyl-CoA. Acetyl-CoA + Acrylic acid <=> Acetate + Propenoyl-CoA (R05509, EC 2.8.3.12). Catalysed by glutaconate CoA-transferase, subunit A: TX73_005290, TX73_024150; glutaconate CoA-transferase, subunit B: TX73_005295, TX73_011980, TX73_024155.
  Acrylonitrile => Acrylamide. Acrylamide <=> Acrylonitrile + H2O (R05379, EC 4.2.1.84). Catalysed by nitrile hydratase subunit alpha: nthA (TX73_014525); nitrile hydratase subunit beta: nthB (TX73_014530).
  Acrylamide => Acrylic acid. Acrylic acid + Ammonia <=> Acrylamide + H2O (R05551, EC 3.5.1.4). Catalysed by amidase: TX73_008750, TX73_008920, TX73_017805, TX73_018805.
  Phenylacetonitrile => 2-Phenylacetamide. Phenylacetonitrile + H2O <=> 2-Phenylacetamide (R07854, EC 4.2.1.84). Catalysed by nitrile hydratase subunit alpha: nthA; nitrile hydratase subunit beta: nthB.
  2-Phenylacetamide => Phenylacetic acid. 2-Phenylacetamide + H2O <=> Phenylacetic acid + Ammonia (R02540, EC 3.5.1.4). Catalysed by amidase: TX73_008750, TX73_008920, TX73_017805, TX73_018805.
  Phenylacetonitrile => Phenylacetic acid. Phenylacetonitrile + 2 H2O <=> Phenylacetic acid + Ammonia (R07855, EC 3.5.5.1). Catalysed by nitrilase: TX73_008030, TX73_021595.

[Other genes on the map]
  TX73_011985: CoA transferase subunit
